Pathway: Glycerophospholipid metabolism - Massilia sp. B-10
KEGG pathway masb00564
Organism: Massilia sp. B-10 (Prokaryotes > Bacteria > Pseudomonadati > Pseudomonadota)
The steps and any description are KEGG's general ones. This genome's genes are matched to them by orthology.
Only part of this genome's gene assignments is listed here.
Class: Metabolism > Lipid metabolism

Reactions
sn-Glycerol 3-phosphate => 1-Acyl-sn-glycerol 3-phosphate. Acyl phosphate + sn-Glycerol 3-phosphate <=> 1-Acyl-sn-glycerol 3-phosphate + Orthophosphate (R12241, EC 2.3.1.275). Catalysed by acyl phosphate:glycerol-3-phosphate acyltransferase: plsY (LP420_26670).
